Exchange and demand reactions in Ligilactobacillus salivarius
Subsystem of Lactobacillus salivarius strain BCRC 14759 (Tjmoutinho/Lactobacillus), a genome-scale metabolic model of Ligilactobacillus salivarius. It holds 85 reactions.

Boundary reactions, extracellular, both ways: H+; L-methionine R-oxide; Pb; Glycine; L-alanylglycine; ala-L-Thr-L; ala-L-glu-L; Salicin; Cd2+; GLUM; D-Fructose; H2O; L-Glutamate; Na+; Cu2+; Glycerol-3-phosphate; D-Mannitol; Cys-Gly; NH3; Maltose; Glycerol; Gly-Met; Phosphate; L-Methionine; Zn2+; ala-L-asp-L; Sucrose; Dulcose; Gly-Phe; D-Serine; L-Serine; D-Methionine; N-Acetyl-D-glucosamine; Gly-Cys; Ursin; XAN; Gly-Gln; Riboflavin; Sorbitol; D-Alanine; Mg; L-Malate; D-Mannose; L-Lysine; Gly-Tyr; fe3; Mn2+; Co2+; L-Methionine S-oxide; Cl-; 2-Oxoglutarate; Hg2+; Ala-Leu; gly-asp-L; D-Glucose; TRHL; HYXN; gly-pro-L; Gly-Leu; BIOT; O2; gly-glu-L; Ala-Gln; Uracil; met-L-ala-L; gly-asn-L; K+; Ala-His; CELB; CO2; Menaquinone 7; Thiamin; ocdca; Ca2+; L-Valine; Sulfate; Nicotinamide ribonucleotide; L-Tryptophan; L-Isoleucine; PAN; Folate; Spermidine; Heme; Lanosterol.
Boundary reactions, cytosol, both ways: Biomass.